Cardiolipin Biosynthesis CL(22:6(4Z,7Z,10Z,13Z,16Z,19Z)/16:0/18:2(9Z,12Z)/16:0) (SMP0234256)

Organism: Homo sapiens
Category: Metabolite Pathway / Metabolic

Description
Cardiolipin (CL) is an important component of the inner mitochondrial membrane where it constitutes about 20% of the total lipid composition. It is essential for the optimal function of numerous enzymes that are involved in mitochondrial energy metabolism (Wikipedia). Cardiolipin biosynthesis occurs mainly in the mitochondria, but there also exists an alternative synthesis route for CDP-diacylglycerol that takes place in the endoplasmic reticulum. This second route may supplement this pathway. All membrane-localized enzymes are coloured dark green in the image. First, dihydroxyacetone phosphate (or glycerone phosphate) from glycolysis is used by the cytosolic enzyme glycerol-3-phosphate dehydrogenase [NAD(+)] to synthesize sn-glycerol 3-phosphate. Second, the mitochondrial outer membrane enzyme glycerol-3-phosphate acyltransferase esterifies an acyl-group to the sn-1 position of sn-glycerol 3-phosphate to form 1-acyl-sn-glycerol 3-phosphate (lysophosphatidic acid or LPA). Third, the enzyme 1-acyl-sn-glycerol-3-phosphate acyltransferase converts LPA into phosphatidic acid (PA or 1,2-diacyl-sn-glycerol 3-phosphate) by esterifying an acyl-group to the sn-2 position of the glycerol backbone. PA is then transferred to the inner mitochondrial membrane to continue cardiolipin synthesis. Fourth, magnesium-dependent phosphatidate cytidylyltransferase catalyzes the conversion of PA into CDP-diacylglycerol. Fifth, CDP-diacylglycerol--glycerol-3-phosphate 3-phosphatidyltransferase synthesizes phosphatidylglycerophosphate (PGP). Sixth, phosphatidylglycerophosphatase and protein-tyrosine phosphatase dephosphorylates PGP to form phosphatidylglycerol (PG). Last, cardiolipin synthase catalyzes the synthesis of cardiolipin by transferring a phosphatidyl group from a second CDP-diacylglycerol to PG. It requires a divalent metal cation cofactor.

Reactions among these elements
1. Cytidine triphosphate + PA(22:6(4Z,7Z,10Z,13Z,16Z,19Z)/16:0) => Pyrophosphate + CDP-DG(22:6(4Z,7Z,10Z,13Z,16Z,19Z)/16:0); catalyst: Phosphatidate cytidylyltransferase 2 (CDS2)
2. Dihydroxyacetone phosphate + NADH => Glycerol 3-phosphate + NAD; catalyst: Glycerol-3-phosphate dehydrogenase [NAD(+)], cytoplasmic (GPD1)
3. CDP-DG(22:6(4Z,7Z,10Z,13Z,16Z,19Z)/16:0) + Glycerol 3-phosphate => PGP(22:6(4Z,7Z,10Z,13Z,16Z,19Z)/16:0) + Cytidine monophosphate; catalyst: CDP-diacylglycerol--glycerol-3-phosphate 3-phosphatidyltransferase, mitochondrial (PGS1)
4. Docosahexaenoyl-CoA + Glycerol 3-phosphate => Coenzyme A + LysoPA(22:6(4Z,7Z,10Z,13Z,16Z,19Z)/0:0); catalyst: Glycerol-3-phosphate acyltransferase (GPAM)

Proteins
Glycerol-3-phosphate dehydrogenase [NAD(+)], cytoplasmic (GPD1, P21695); 1-Acyl-sn-glycerol-3-phosphate acyltransferase epsilon (AGPAT5, Q9NUQ2); Phosphatidate cytidylyltransferase 2 (CDS2, O95674); CDP-diacylglycerol--glycerol-3-phosphate 3-phosphatidyltransferase, mitochondrial (PGS1, Q32NB8); Phosphatidylglycerophosphatase and protein-tyrosine phosphatase 1 (PTPMT1, Q8WUK0); Cardiolipin synthase (CRLS1, Q9UJA2); Glycerol-3-phosphate acyltransferase

Genes in the diagram
GPAM

Metabolites
CDP-DG(18:2(9Z,12Z)/16:0); CDP-DG(22:6(4Z,7Z,10Z,13Z,16Z,19Z)/16:0); Coenzyme A; Cytidine monophosphate; Cytidine triphosphate; Dihydroxyacetone phosphate; Docosahexaenoyl-CoA; Glycerol 3-phosphate; Hydrogen Ion; LysoPA(22:6(4Z,7Z,10Z,13Z,16Z,19Z)/0:0); NAD; NADH; PA(22:6(4Z,7Z,10Z,13Z,16Z,19Z)/16:0); PG(16:0/16:0); PGP(22:6(4Z,7Z,10Z,13Z,16Z,19Z)/16:0); Phosphate; Pyrophosphate; Water

References
PMID 16678169, PMID 21173190, PMID 22409430, PMID 18238778, PMID 16460752, PMID 24549054, PMID 7772607, PMID 14702039, PMID 17974005